Pathway: Carbapenem biosynthesis - Hydrogenophaga sp. ANAO-22
KEGG pathway hyda00332
Organism: Hydrogenophaga sp. ANAO-22 (Prokaryotes > Bacteria > Betaproteobacteria > Hydrogenophaga)
Derived from the reference map by orthology, which does not show that the pathway is active here.
Class: Metabolism > Biosynthesis of other secondary metabolites

Carbapenems are broad-spectrum beta-lactam antibiotics, which are often considered as the antibiotics of last resort. A naturally occurring carbapenem, thienamycin, was first discovered in Streptomyces cattleya. This diagram shows how a simple carbapenem, carbapenem-3-carboxylate, is synthesized from malonyl-CoA and pyrroline-5-carboxylate. For structurally complex carbapenems, such as thienamycin, olivanic acid, epi-thienamycin and carbapenems of the OA-6129 group, uncertainty remains about the mechanism and timing for the inversion of the C-5 carbapenam bridgehead, the desaturation of the C-2/C-3 bond and the attachment of the C-2 and C-6 side chains.

## Reactions
- L-Glutamate => L-Glutamyl 5-phosphate. ATP + L-Glutamate <=> ADP + L-Glutamyl 5-phosphate (R00239, EC 2.7.2.11). Catalysed by glutamate 5-kinase: proB (ABSY19_08475).
- L-Glutamyl 5-phosphate => L-Glutamate 5-semialdehyde. L-Glutamate 5-semialdehyde + Orthophosphate + NADP+ <=> L-Glutamyl 5-phosphate + NADPH + H+ (R03313, EC 1.2.1.41). Catalysed by glutamate-5-semialdehyde dehydrogenase: ABSY19_16010.
